A KEGG organism pathway
Organism: Variovorax sp. PAMC 28711 (Prokaryotes > Bacteria > Betaproteobacteria > Variovorax)
Genes are placed on KEGG's reference pathway by orthology. The organism may not use every step.

Reactions
  (2E)-3-[(3aS,4S,5R,7aS)-5-Hydroxy-7a-methyl-1-oxooctahydro-1H-inden-4-yl]prop-2-enoyl-CoA => 3-[(3aS,4S,5R,7aS)-5-Hydroxy-7a-methyl-1-oxooctahydro-1H-inden-4-yl]-3-hydroxypropanoyl-CoA. (2E)-3-[(3aS,4S,5R,7aS)-5-Hydroxy-7a-methyl-1-oxooctahydro-1H-inden-4-yl]prop-2-enoyl-CoA + H2O <=> 3-[(3aS,4S,5R,7aS)-5-Hydroxy-7a-methyl-1-oxooctahydro-1H-inden-4-yl]-3-hydroxypropanoyl-CoA (R13477, EC 4.2.1.-). Catalysed by enoyl-CoA hydratase: AX767_13950.
  3-[(3aS,4S,5R,7aS)-5-Hydroxy-7a-methyl-1-oxooctahydro-1H-inden-4-yl]-3-oxopropanoyl-CoA => Acetyl-CoA + (3aS,4S,5R,7aS)-5-Hydroxy-7a-methyl-1-oxooctahydro-1H-indene-4-carboxyl-CoA. 3-[(3aS,4S,5R,7aS)-5-Hydroxy-7a-methyl-1-oxooctahydro-1H-inden-4-yl]-3-oxopropanoyl-CoA + CoA <=> (3aS,4S,5R,7aS)-5-Hydroxy-7a-methyl-1-oxooctahydro-1H-indene-4-carboxyl-CoA + Acetyl-CoA (R13479, EC 2.3.1.16). Catalysed by acetyl-CoA acyltransferase: AX767_04035, AX767_07300, AX767_11980, AX767_20110.
  9-Carboxy-6-methyl-3,7-dioxononanoyl-CoA => Acetyl-CoA + 7-Carboxy-4-methyl-5-oxoheptanoyl-CoA. 9-Carboxy-6-methyl-3,7-dioxononanoyl-CoA + CoA <=> 7-Carboxy-4-methyl-5-oxoheptanoyl-CoA + Acetyl-CoA (R13483, EC 2.3.1.16). Catalysed by acetyl-CoA acyltransferase: AX767_04035, AX767_07300, AX767_11980, AX767_20110.
  3,24-Dioxocholest-4-en-26-oyl-CoA => Propanoyl-CoA + 3-Oxochol-4-en-24-oyl-CoA. 3,24-Dioxocholest-4-en-26-oyl-CoA + CoA <=> 3-Oxochol-4-en-24-oyl-CoA + Propanoyl-CoA (R13467, EC 2.3.1.16). Catalysed by acetyl-CoA acyltransferase: AX767_04035, AX767_07300, AX767_11980, AX767_20110.
  3,22-Dioxochol-4-en-24-oyl-CoA => Acetyl-CoA + 3-Oxopregnene-20-carboxyl-CoA. 3,22-Dioxochol-4-en-24-oyl-CoA + CoA <=> 3-Oxopregnene-20-carboxyl-CoA + Acetyl-CoA (R13471, EC 2.3.1.16). Catalysed by acetyl-CoA acyltransferase: AX767_04035, AX767_07300, AX767_11980, AX767_20110.

The pathway described above: Steroid degradation - Variovorax sp. PAMC 28711
KEGG pathway vaa00984
Class: Metabolism > Xenobiotics biodegradation and metabolism
